A KEGG organism pathway
Organism: Mesorhizobium sp. WSM4906 (Prokaryotes > Bacteria > Alphaproteobacteria > Mesorhizobium)
Genes are placed on KEGG's reference pathway by orthology. The organism may not use every step.
Only part of this genome's gene assignments is listed here.

Reaction sequence 1
1) Octanoyl-[acp] => [Lipoyl-carrier protein E2]-N6-octanoyl-L-lysine. Octanoyl-[acp] + Lipoyl-carrier protein E2 <=> [Lipoyl-carrier protein E2]-N6-octanoyl-L-lysine + Acyl-carrier protein (R12427, EC 2.3.1.181). Catalysed by lipoyl(octanoyl) transferase: lipB (QAZ22_17115).
2) [Lipoyl-carrier protein E2]-N6-octanoyl-L-lysine => Enzyme N6-(dihydrolipoyl)lysine. [Lipoyl-carrier protein E2]-N6-octanoyl-L-lysine + [Fe-S] cluster scaffold protein carrying a [4Fe-4S]2+ cluster + 2 S-Adenosyl-L-methionine + 2 Reduced [2Fe-2S] ferredoxin + 8 H+ <=> Enzyme N6-(dihydrolipoyl)lysine + [Fe-S] cluster scaffold protein + 2 Hydrogen sulfide + 4 Fe2+ + 2 L-Methionine + 2 5'-Deoxyadenosine + 2 Oxidized [2Fe-2S] ferredoxin (R12423, EC 2.8.1.8). Catalysed by lipoyl synthase: lipA (QAZ22_21170).
3) From the substrate of step 1: Octanoyl-[acp] => [Glycine cleavage system H]-N6-octanoyl-L-lysine. Octanoyl-[acp] + Glycine cleavage system H <=> [Glycine cleavage system H]-N6-octanoyl-L-lysine + Acyl-carrier protein (R12428, EC 2.3.1.181). Catalysed by lipoyl(octanoyl) transferase: lipB.
4) [Glycine cleavage system H]-N6-octanoyl-L-lysine => Dihydrolipoylprotein. [Glycine cleavage system H]-N6-octanoyl-L-lysine + [Fe-S] cluster scaffold protein carrying a [4Fe-4S]2+ cluster + 2 S-Adenosyl-L-methionine + 2 Reduced [2Fe-2S] ferredoxin + 8 H+ <=> Dihydrolipoylprotein + [Fe-S] cluster scaffold protein + 2 Hydrogen sulfide + 4 Fe2+ + 2 L-Methionine + 2 5'-Deoxyadenosine + 2 Oxidized [2Fe-2S] ferredoxin (R12424, EC 2.8.1.8). Catalysed by lipoyl synthase: lipA.

Reaction sequence 2
1) Glycine + Lipoylprotein <=> [Protein]-S8-aminomethyldihydrolipoyllysine + CO2 (R03425, EC 1.4.4.2). Catalysed by glycine cleavage system P protein (glycine dehydrogenase): gcvP (QAZ22_18525).
2) [Protein]-S8-aminomethyldihydrolipoyllysine + Tetrahydrofolate <=> Dihydrolipoylprotein + 5,10-Methylenetetrahydrofolate + Ammonia (R04125, EC 2.1.2.10). Catalysed by glycine cleavage system T protein (aminomethyltransferase): gcvT (QAZ22_18535).
3) Dihydrolipoylprotein <=> Lipoylprotein. Dihydrolipoylprotein + NAD+ <=> Lipoylprotein + NADH + H+ (R03815, EC 1.8.1.4). Catalysed by dihydrolipoyl dehydrogenase: lpdA (QAZ22_04185), lpdA (QAZ22_04760), lpdA (QAZ22_21160).
4) From the substrate of step 2: Glycine + Tetrahydrofolate => Ammonia + 5,10-Methylenetetrahydrofolate. Glycine + Tetrahydrofolate + NAD+ <=> 5,10-Methylenetetrahydrofolate + Ammonia + CO2 + NADH + H+ (R01221, EC 1.4.1.27). Catalysed by glycine cleavage system P protein (glycine dehydrogenase): gcvP; dihydrolipoyl dehydrogenase: lpdA; glycine cleavage system T protein (aminomethyltransferase): gcvT; glycine cleavage system H protein: gcvH (QAZ22_18530).

Further reactions
Pyruvate + Thiamin diphosphate => 2-(alpha-Hydroxyethyl)thiamine diphosphate. Pyruvate + Thiamin diphosphate <=> 2-(alpha-Hydroxyethyl)thiamine diphosphate + CO2 (R00014, EC 1.2.4.1). Catalysed by pyruvate dehydrogenase E1 component subunit alpha: pdhA (QAZ22_21135).
2-(alpha-Hydroxyethyl)thiamine diphosphate + Enzyme N6-(lipoyl)lysine <=> [Dihydrolipoyllysine-residue acetyltransferase] S-acetyldihydrolipoyllysine + Thiamin diphosphate (R03270, EC 1.2.4.1). Catalysed by pyruvate dehydrogenase E1 component subunit alpha: pdhA.
Enzyme N6-(dihydrolipoyl)lysine <=> Enzyme N6-(lipoyl)lysine. Enzyme N6-(dihydrolipoyl)lysine + NAD+ <=> Enzyme N6-(lipoyl)lysine + NADH + H+ (R07618, EC 1.8.1.4). Catalysed by dihydrolipoyl dehydrogenase: lpdA.
[Dihydrolipoyllysine-residue succinyltransferase] S-glutaryldihydrolipoyllysine => Enzyme N6-(dihydrolipoyl)lysine + Glutaryl-CoA. Glutaryl-CoA + Enzyme N6-(dihydrolipoyl)lysine <=> CoA + [Dihydrolipoyllysine-residue succinyltransferase] S-glutaryldihydrolipoyllysine (R02571, EC 2.3.1.61). Catalysed by 2-oxoglutarate dehydrogenase E2 component (dihydrolipoamide succinyltransferase): odhB (QAZ22_04740).
[Dihydrolipoyllysine-residue succinyltransferase] S-succinyldihydrolipoyllysine => Succinyl-CoA + Enzyme N6-(dihydrolipoyl)lysine. Succinyl-CoA + Enzyme N6-(dihydrolipoyl)lysine <=> CoA + [Dihydrolipoyllysine-residue succinyltransferase] S-succinyldihydrolipoyllysine (R02570, EC 2.3.1.61). Catalysed by 2-oxoglutarate dehydrogenase E2 component (dihydrolipoamide succinyltransferase): odhB.

Name of this pathway: Lipoic acid metabolism - Mesorhizobium sp. WSM4906
KEGG pathway mewm00785
Class: Metabolism > Metabolism of cofactors and vitamins

Modules complete in this genome
Glycine cleavage system (M00621)
Lipoic acid biosynthesis, plants and bacteria, octanoyl-ACP => dihydrolipoyl-E2/H (M00881)
